Lactobacillus reuteri strain KLR1001 (Tjmoutinho/Lactobacillus): Exchange and demand reactions
Organism: Limosilactobacillus reuteri
81 reactions.

Boundary reactions, extracellular, both ways: H+; L-methionine R-oxide; Pb; Glycine; Salicin; Cd2+; GLUM; D-Fructose; H2O; L-Glutamate; Na+; Cu2+; Glycerol-3-phosphate; D-Mannitol; GLCN; NH3; L-Arginine; Ornithine; Fe2+; Maltose; Glycerol; Phosphate; L-Methionine; Zn2+; D-Glucose; Sucrose; Dulcose; D-Serine; GABA; L-Serine; D-Methionine; N-Acetyl-D-glucosamine; Ursin; XAN; Riboflavin; Sorbitol; D-Alanine; Galactose; Mg; L-Malate; D-Mannose; L-Lysine; fe3; Mn2+; Co2+; L-Methionine S-oxide; Cl-; 2-Oxoglutarate; Hg2+; TRHL; HYXN; BIOT; O2; Uracil; L-Glutamine; K+; Thiamin; CELB; CO2; L-Tyrosine; Heme; ocdca; L-Leucine; L-Valine; Oxidized glutathione; Spermidine; L-Isoleucine; Dephospho-CoA; L-Phenylalanine; CoA; Menaquinone 7; L-Histidine; NADP; Sulfate; 4-Hydroxybenzoate; L-Tryptophan; Folate; Ca2+; Guanosine; S-Ribosylhomocysteine.
Boundary reactions, cytosol, both ways: Biomass.